One subsystem of AGORA2 Escherichia coli EPECa14, a genome-scale metabolic model of Escherichia coli EPECa14, version 2.01: 16 reactions and 18 genes.

1. ATP phosphoribosyltransferase, EC 2.4.2.17
   ATP + 5-Phospho-alpha-D-ribose 1-diphosphate => Diphosphate + 1-(5-Phosphoribosyl)-ATP  (cytosol)
   Genes: 670893.4.5412_1.peg

2. phosphoribosyl-ATP pyrophosphatase, EC 3.6.1.31
   H2O + 1-(5-Phosphoribosyl)-ATP => H+ + Diphosphate + 1-(5-Phosphoribosyl)-AMP  (cytosol)
   Genes: 670893.4.5419_5_4.peg

3. phosphoribosyl-AMP cyclohydrolase, EC 3.5.4.19
   H2O + 1-(5-Phosphoribosyl)-AMP => 1-(5-Phosphoribosyl)-5-[(5-phosphoribosylamino)methylideneamino]imidazole-4-carboxamide  (cytosol)
   Genes: 670893.4.5419_5_4.peg

4. 1-(5-phosphoribosyl)-5-[(5-phosphoribosylamino)methylideneamino)imidazole-4-carboxamide isomerase, EC 5.3.1.16
   1-(5-Phosphoribosyl)-5-[(5-phosphoribosylamino)methylideneamino]imidazole-4-carboxamide <=> 5-[(5-phospho-1-deoxyribulos-1-ylamino)methylideneamino]-1-(5-phosphoribosyl)imidazole-4-carboxamide  (cytosol)
   Genes: 670893.4.5417_6.peg

5. Imidazole-glycerol-3-phosphate synthase, EC 2.4.2.-
   L-glutamine + 5-[(5-phospho-1-deoxyribulos-1-ylamino)methylideneamino]-1-(5-phosphoribosyl)imidazole-4-carboxamide => 5-Amino-1-(5-Phospho-D-ribosyl)imidazole-4-carboxamide + D-erythro-1-(Imidazol-4-yl)glycerol 3-phosphate + L-glutamate + H+  (cytosol)
   Genes: 670893.4.5416_7.peg

6. imidazoleglycerol-phosphate dehydratase, EC 4.2.1.19
   D-erythro-1-(Imidazol-4-yl)glycerol 3-phosphate => H2O + 3-(Imidazol-4-yl)-2-oxopropyl phosphate  (cytosol)
   Genes: 670893.4.5415_11_8.peg

7. Histidinol-phosphate aminotransferase (EC 2.6.1.9)
   2-Oxoglutarate + L-Histidinol phosphate <=> L-glutamate + 3-(Imidazol-4-yl)-2-oxopropyl phosphate  (cytosol)
   Genes: 670893.4.5414_9.peg

8. formimidoylglutamase, EC 3.5.3.8
   N-Formimidoyl-L-glutamate + H2O + H+ => Formamide + L-glutamate  (cytosol)
   Genes: ECEPECA14_RS14440

9. histidinol-phosphatase, EC 3.1.3.15
   H2O + L-Histidinol phosphate => L-Histidinol + phosphate  (cytosol)
   Genes: 670893.4.5415_11_8.peg

10. histidinol dehydrogenase, EC 1.1.1.23
   H2O + L-Histidinol + 2 NAD+ => 3 H+ + L-histidine + 2 NADH  (cytosol)
   Genes: 670893.4.5413_15.peg

11. Histidine Decarboxylase, EC 4.1.1.22, 4.1.1.28
   H+ + L-histidine => CO2 + Histamine  (cytosol)
   Genes: ECEPECA14_RS14210 or WP_001005579.1

12. L-histidinol:NAD+ oxidoreductase
   L-Histidinol + NAD+ <=> H+ + L-Histidinal + NADH  (cytosol)
   Genes: (WP_000009589.1 or ECEPECA14_RS01460) or (WP_000009589.1 or ECEPECA14_RS01460)

13. L-histidinal:NAD+ oxidoreductase
   H2O + L-Histidinal + NAD+ => 2 H+ + L-histidine + NADH  (cytosol)
   Genes: (ECEPECA14_RS01460 or WP_000009589.1) or (WP_000009589.1 or ECEPECA14_RS01460)

14. Imidazole Acetaldeyde Dehydrogenase, EC 1.2.1.3
   H2O + imidazole-4-acetaldehyde + NAD+ => 2 H+ + imidazol-4-ylacetate + NADH  (cytosol)
   Genes: WP_000115913.1 or WP_001075711.1 or WP_000153502.1 or WP_000183975.1

15. iad[c] amidohydrolase, EC 3.5.1.4
   H2O + Indole-3-acetamide => indole-3-acetate + Ammonium  (cytosol)
   Genes: ECEPECA14_RS24370

16. N-Formyl-L-aspartate amidohydrolase
   H2O + N-Formyl-L-aspartate <=> L-aspartate + Formate  (cytosol)
   Genes: ECEPECA14_RS03895

Subsystem: Histidine metabolism